AGORA2 Shigella sonnei str Moseley: Starch and sucrose metabolism
Organism: Shigella sonnei str Moseley
20 reactions and 16 genes.

- Maltose + maltotriose -> D-glucose + Maltotetraose in the cytosol. Amylomaltase (maltotriose) (EC 2.4.1.25), encoded by BE03_RS05140.
- Maltose + phosphate <-> beta D-Glucose 1-phosphate + D-glucose in the cytosol. Maltose phosphorylase (EC 2.4.1.8), encoded by BE03_RS13575 and BE03_RS13575.
- phosphate + Trehalose <-> beta D-Glucose 1-phosphate + D-glucose in the cytosol. alpha,alpha-Trehalose:orthophosphate beta-D-glucosyltransferase (EC 2.4.1.64), encoded by BE03_RS13575 and BE03_RS13575.
- Maltose + Maltotetraose -> D-glucose + maltopentaose in the cytosol. Amylomaltase (maltotetraose) (EC 2.4.1.25), encoded by BE03_RS05140.
- Maltose + maltopentaose -> D-glucose + Maltohexaose in the cytosol. Amylomaltase (maltopentaose) (EC 2.4.1.25), encoded by BE03_RS05140.
- Maltose + Maltohexaose -> D-glucose + maltoheptaose in the cytosol. Amylomaltase (maltohexaose) (EC 2.4.1.25), encoded by BE03_RS05140.
- maltoheptaose + phosphate <-> D-Glucose 1-phosphate + Maltohexaose in the cytosol. Maltodextrin phosphorylase (maltoheptaose) (EC 2.4.1.1), encoded by BE03_RS05135.
- maltopentaose + phosphate <-> D-Glucose 1-phosphate + Maltotetraose in the cytosol. Maltodextrin phosphorylase (maltopentaose) (EC 2.4.1.1), encoded by BE03_RS05135.
- Maltohexaose + phosphate <-> D-Glucose 1-phosphate + maltopentaose in the cytosol. Maltodextrin phosphorylase (maltohexaose) (EC 2.4.1.1), encoded by BE03_RS05135.
- cellobiose + H2O <-> 2 beta D-glucose in the cytosol. 1,4-beta-D-Glucan glucohydrolase, reversible (EC 3.2.1.21), encoded by BE03_RS11820.
- H2O + Sucrose 6-phosphate -> D-Fructose + D-Glucose 6-phosphate in the cytosol. beta-fructofuranosidase (EC 3.2.1.26), no gene assigned.
- D-Glucose 6-phosphate + UDPglucose -> H+ + alpha,alpha-Trehalose 6-phosphate + UDP in the cytosol. alpha,alpha-trehalose-phosphate synthase (UDP-forming) (EC 2.4.1.15), encoded by BE03_RS16840.
- H2O + alpha,alpha-Trehalose 6-phosphate -> D-Glucose 6-phosphate + D-glucose in the cytosol. trehalose-6-phosphate hydrolase (EC 3.2.1.93), encoded by BE03_RS00255.
- H2O + alpha,alpha-Trehalose 6-phosphate -> phosphate + Trehalose in the cytosol. trehalose-phosphatase (EC 3.1.3.12), encoded by BE03_RS16845.
- H2O + Trehalose -> 2 D-glucose in the cytosol. Alpha, Alpha-Trehalase (EC 3.2.1.28), encoded by BE03_RS04490.
- ADP alpha-D-glucoside(2-) -> ADP + Glycogen + H+ in the cytosol. glycogen synthase (ADPGlc) (EC 2.4.1.21), encoded by BE03_RS04960.
- Glycogen + phosphate -> D-Glucose 1-phosphate in the cytosol. glycogen phosphorylase, encoded by BE03_RS05135 or BE03_RS04965.
- H2O + Maltose -> 2 D-glucose in the cytosol. Alpha-Glucosidase (EC 3.2.1.20), encoded by BE03_RS18885 or BE03_RS20950.
- Acetyl-CoA + Maltose <-> Acetyl-maltose + CoA in the cytosol. maltose O-acetyltransferase (EC 2.3.1.79), encoded by BE03_RS20640.
- H2O + UDPglucose -> D-Glucose 1-phosphate + 2 H+ + UMP in the cytosol. UDPglucose Pyrophosphohydrolase (EC 3.6.1.45, 3.6.1.8, 3.6.1.9), encoded by BE03_RS17640 or BE03_RS16360 or BE03_RS20525.

Genes: BE03_RS05140, BE03_RS11820, BE03_RS05135, BE03_RS04965, BE03_RS04960, BE03_RS18885, BE03_RS20950, BE03_RS20640, BE03_RS13575, BE03_RS00255, BE03_RS16845, BE03_RS16840, BE03_RS04490, BE03_RS17640, BE03_RS16360, BE03_RS20525